Glycerophospholipid metabolism in Salmonella enterica subsp. enterica serovar Typhimurium str. LT2
Subsystem of Salmonella typhimurium LT2 (ModelSEED/ProjectNotebooks), a genome-scale metabolic model of Salmonella enterica subsp. enterica serovar Typhimurium str. LT2. It holds 6 reactions and 9 genes.
The model file names no subsystems; reactions are grouped by the subsystem or pathway that their identifiers have in BiGG, VMH, KEGG or MetaCyc, so a group may be only a fragment of its pathway.

reaction | equation | compartment | EC | gene rule | PMID
rxn01073: sn-Glycero-3-phosphoethanolamine glycerophosphohydrolase | H2O + Glycerophosphoethanolamine <=> Glycerol-3-phosphate + Aminoethanol | cytosol | 3.1.4.2, 3.1.4.46 | peg_3430 or peg_2205 | -
rxn00758: sn-Glycero-3-phosphocholine glycerophosphohydrolase | H2O + Glycerophosphocholine <=> Choline + Glycerol-3-phosphate | cytosol | 3.1.4.2, 3.1.4.46 | peg_3430 or peg_2205 | -
rxn00612: sn-Glycerol-3-phosphate:NADP+ 2-oxidoreductase | Glycerol-3-phosphate + NADP <=> NADPH + Glycerone-phosphate + H+ | cytosol | 1.1.1.94 | peg_3576 | -
rxn00611: sn-Glycerol-3-phosphate:NAD+ 2-oxidoreductase | Glycerol-3-phosphate + NAD <=> NADH + Glycerone-phosphate + H+ | cytosol | 1.1.1.8, 1.1.1.94 | peg_3576 | -
rxn00616: sn-Glycerol-3-phosphate:(acceptor) 2-oxidoreductase | Glycerol-3-phosphate + FAD <=> FADH2 + Glycerone-phosphate | cytosol | 1.1.5.3, 1.1.99.5 | peg_2207 or peg_2209 or peg_3405 or peg_2208 | -
rxn00539: Ethanolamine ammonia-lyase | Aminoethanol => NH3 + Acetaldehyde | cytosol | 4.3.1.7 | peg_2374 and peg_2373 | -

Genes: peg_2374, peg_2373, peg_3430, peg_2205, peg_3576, peg_2207, peg_2209, peg_3405, peg_2208